Galactose metabolism in Saccharomyces cerevisiae S288C
Subsystem of AL1 (cdanielmachado/yeast_36_strains), a genome-scale metabolic model of Saccharomyces cerevisiae S288C. It holds 8 reactions and 4 genes.
The model file names no subsystems; reactions are grouped by the subsystem or pathway that their identifiers have in BiGG, VMH, KEGG or MetaCyc, so a group may be only a fragment of its pathway.

- D Gal alpha 1 6D Glucose + H2O → D-Galactose + D-Glucose in the cytosol. Alpha D glucoside glucohydrase (EC 3.2.1.20, 3.2.1.22), encoded by IMA4 [YJL221C].
- Epimelibiose + H2O ⇌ D-Galactose + D-Mannose in the cytosol. Epimelibiose galactohydrolase (EC 3.2.1.22), encoded by YBR184W.
- 1 alpha D Galactosyl myo inositol + H2O ⇌ D-Galactose + Myo-Inositol in the cytosol. 1 alpha D Galactosyl myo inositol galactohydrolase (EC 3.2.1.22), encoded by YBR184W.
- Galactosylglycerol + H2O ⇌ D-Galactose + Glycerol in the cytosol. Galactosylglycerol galactohydrolase (EC 3.2.1.22), encoded by YBR184W.
- H2O + Melibiitol ⇌ D-Galactose + D-Sorbitol in the cytosol. Melibiitol galactohydrolase (EC 3.2.1.22), encoded by YBR184W.
- Alpha-D-Galactose 1-phosphate + H+ + UTP ⇌ Diphosphate + UDPgalactose in the cytosol. Galactose 1 phosphate uridylyltransferase (EC 2.7.7.10, 2.7.7.64), encoded by GAL7 [YBR018C].
- H2O + Raffinose → D-Galactose + Sucrose in the cytosol. Raffinose galactohydrolase (EC 3.2.1, 3.2.1.22), encoded by YBR184W.
- H2O + Sucrose → D-Fructose + D-Glucose in the extracellular space. Sucrose hydrolyzing enxyme  extracellular (EC 2.4.1.10, 2.4.1.4, 2.4.1.9), encoded by SUC2 [YIL162W].